One subsystem of Lactobacillus ghanensis DSM 18630 (Tjmoutinho/Lactobacillus), a genome-scale metabolic model of Liquorilactobacillus ghanensis DSM 18630: 7 reactions and 7 genes.
The model file names no subsystems; reactions are grouped by the subsystem or pathway that their identifiers have in BiGG, VMH, KEGG or MetaCyc, so a group may be only a fragment of its pathway.

1. D-erythrose 4-phosphate:NAD+ oxidoreductase, EC 1.2.1.72
   H2O + NAD + D-Erythrose4-phosphate -> NADH + 2 H+ + 4-Phosphoerythronate  (cytosol)
   Genes: 1423750_._3_._peg_._1601 or 1423750_._3_._peg_._709

2. ATP:pyridoxal 5'-phosphotransferase, EC 2.7.1.35
   ATP + Pyridoxal <-> ADP + Pyridoxal phosphate + H+  (cytosol)
   Genes: (1423750_._3_._peg_._1479 or 1423750_._3_._peg_._949) or 1423750_._3_._peg_._1394

3. O-Phospho-4-hydroxy-L-threonine phospho-lyase (adding water), EC 4.2.3.1
   H2O + 4-(Phosphonooxy)-threonine -> Phosphate + 4-Hydroxy-L-threonine  (cytosol)
   Genes: 1423750_._3_._peg_._1396

4. ATP:pyridoxine 5'-phosphotransferase, EC 2.7.1.-, 2.7.1.35
   ATP + Pyridoxol <-> ADP + H+ + Pyridoxine phosphate  (cytosol)
   Genes: (1423750_._3_._peg_._1479 or 1423750_._3_._peg_._949) or 1423750_._3_._peg_._1394

5. ATP:pyridoxal 5'-phosphotransferase, EC 2.7.1.35
   ATP + PM <-> ADP + H+ + Pyridoxamine phosphate  (cytosol)
   Genes: (1423750_._3_._peg_._1479 or 1423750_._3_._peg_._949) or 1423750_._3_._peg_._1394

6. O-Phospho-4-hydroxy-L-threonine:2-oxoglutarate aminotransferase, EC 2.6.1.52
   2-Oxoglutarate + 4-(Phosphonooxy)-threonine <-> L-Glutamate + 2-Oxo-3-hydroxy-4-phosphobutanoate  (cytosol)
   Genes: 1423750_._3_._peg_._819

7. Pyridoxal 5-phosphate synthase
   L-Glutamine + Glyceraldehyde3-phosphate + D-Ribulose5-phosphate -> 3 H2O + Phosphate + Pyridoxal phosphate + L-Glutamate + H+  (cytosol)

Subsystem: Vitamin B6 metabolism